A KEGG organism pathway
Organism: Campylobacter jejuni subsp. jejuni 00-1597 (Prokaryotes > Bacteria > Campylobacterota > Campylobacter)
Projected from a reference pathway through KEGG orthologs, so not all of it need apply to this organism.

Reactions
  L-Tyrosine <=> 3-(4-Hydroxyphenyl)pyruvate. L-Tyrosine + 2-Oxoglutarate <=> 3-(4-Hydroxyphenyl)pyruvate + L-Glutamate (R00734, EC 2.6.1.1, 2.6.1.9). Catalysed by aspartate aminotransferase: PJ17_03695; histidinol-phosphate aminotransferase: PJ17_01535.

The pathway described above: Tyrosine metabolism - Campylobacter jejuni subsp. jejuni 00-1597
KEGG pathway cjl00350
Class: Metabolism > Amino acid metabolism
